AGORA 1.03 Lactobacillus helveticus DPC 4571: Fatty acid synthesis
Organism: Lactobacillus helveticus DPC 4571
106 reactions and 7 genes.

reaction | equation | compartment | EC | gene rule | PMID
3OAS2M3: 2-methylpropionyl-ACPmalonyl-[acyl-carrier-protein] C-acyltransferase (decarboxylating) | 2-methylpropionyl-ACP,isobutyryl-ACP + H+ + Malonyl-[acyl-carrier protein] → 4-methyl-3-oxo-pentanoyl-ACP + acyl carrier protein + CO2 | cytosol | - | 405566.17.peg.2070 and 405566.17.peg.2066 | -
3OAR4M5: 4-methyl-3-oxo-pentanoyl-ACPNADP+ oxidoreductase | 4-methyl-3-oxo-pentanoyl-ACP + H+ + NADPH ⇌ 4-methyl-3-hydroxy-pentanoyl-ACP + NADP+ | cytosol | - | 405566.17.peg.753 or 405566.17.peg.2067 | -
3HAD4M5: 4-methyl-3-hydroxy-pentanoyl-ACP hydro-lyase | 4-methyl-3-hydroxy-pentanoyl-ACP → 4-methyl-trans-pent-2-enoyl-ACP + H2O | cytosol | - | 405566.17.peg.2072 or 405566.17.peg.2064 | -
EAR4M5x: 4-methyl-trans-pent-2-enoyl-ACPNAD+ oxidoreductase (A-specific) | 4-methyl-trans-pent-2-enoyl-ACP + H+ + NADH → 4-methyl-pentanoyl-ACP + NAD+ | cytosol | - | 405566.17.peg.2060 | -
3OAS4M5: 4-methyl-pentanoyl-ACPmalonyl-[acyl-carrier-protein] C-acyltransferase (decarboxylating) | 4-methyl-pentanoyl-ACP + H+ + Malonyl-[acyl-carrier protein] → 6-methyl-3-oxo-heptanoyl-ACP + acyl carrier protein + CO2 | cytosol | - | 405566.17.peg.2070 and 405566.17.peg.2066 | -
3OAR6M7: 6-methyl-3-oxo-heptanoyl-ACPNADP+ oxidoreductase | 6-methyl-3-oxo-heptanoyl-ACP + H+ + NADPH ⇌ 6-methyl-3-hydroxy-heptanoyl-ACP + NADP+ | cytosol | - | 405566.17.peg.753 or 405566.17.peg.2067 | -
3HAD6M7: 6-methyl-3-hydroxy-heptanoyl-ACP hydro-lyase | 6-methyl-3-hydroxy-heptanoyl-ACP → 6-methyl-trans-hept-2-enoyl-ACP + H2O | cytosol | - | 405566.17.peg.2072 or 405566.17.peg.2064 | -
EAR6M7x: 6-methyl-trans-hept-2-enoyl-ACPNAD+ oxidoreductase (A-specific) | 6-methyl-trans-hept-2-enoyl-ACP + H+ + NADH → 6-methyl-heptanoyl-ACP + NAD+ | cytosol | - | 405566.17.peg.2060 | -
3OAS6M7: 6-methyl-heptanoyl-ACPmalonyl-[acyl-carrier-protein] C-acyltransferase (decarboxylating) | 6-methyl-heptanoyl-ACP + H+ + Malonyl-[acyl-carrier protein] → 8-methyl-3-oxo-nonanoyl-ACP + acyl carrier protein + CO2 | cytosol | - | 405566.17.peg.2070 and 405566.17.peg.2066 | -
3OAR8M9: 8-methyl-3-oxo-nonanoyl-ACPNADP+ oxidoreductase | 8-methyl-3-oxo-nonanoyl-ACP + H+ + NADPH ⇌ 8-methyl-3-hydroxy-nonanoyl-ACP + NADP+ | cytosol | - | 405566.17.peg.753 or 405566.17.peg.2067 | -
3HAD8M9: 8-methyl-3-hydroxy-nonanoyl-ACP hydro-lyase | 8-methyl-3-hydroxy-nonanoyl-ACP → 8-methyl-trans-non-2-enoyl-ACP + H2O | cytosol | - | 405566.17.peg.2072 or 405566.17.peg.2064 | -
EAR8M9x: 8-methyl-trans-non-2-enoyl-ACPNAD+ oxidoreductase (A-specific) | 8-methyl-trans-non-2-enoyl-ACP + H+ + NADH → 8-methyl-nonanoyl-ACP + NAD+ | cytosol | - | 405566.17.peg.2060 | -
3OAS8M9: 8-methyl-nonanoyl-ACPmalonyl-[acyl-carrier-protein] C-acyltransferase (decarboxylating) | 8-methyl-nonanoyl-ACP + H+ + Malonyl-[acyl-carrier protein] → 10-methyl-3-oxo-undecanoyl-ACP + acyl carrier protein + CO2 | cytosol | - | 405566.17.peg.2070 and 405566.17.peg.2066 | -
3OAR10M11: 10-methyl-3-oxo-undecanoyl-ACPNADP+ oxidoreductase | 10-methyl-3-oxo-undecanoyl-ACP + H+ + NADPH ⇌ 10-methyl-3-hydroxy-undecanoyl-ACP + NADP+ | cytosol | - | 405566.17.peg.753 or 405566.17.peg.2067 | -
3HAD10M11: 10-methyl-3-hydroxy-undecanoyl-ACP hydro-lyase | 10-methyl-3-hydroxy-undecanoyl-ACP → 10-methyl-trans-undec-2-enoyl-ACP + H2O | cytosol | - | 405566.17.peg.2072 or 405566.17.peg.2064 | -
EAR10M11x: 10-methyl-trans-undec-2-enoyl-ACPNAD+ oxidoreductase (A-specific) | 10-methyl-trans-undec-2-enoyl-ACP + H+ + NADH → 10-methyl-undecanoyl-ACP + NAD+ | cytosol | - | 405566.17.peg.2060 | -
3OAS10M11: 10-methyl-undecanoyl-ACPmalonyl-[acyl-carrier-protein] C-acyltransferase (decarboxylating) | 10-methyl-undecanoyl-ACP + H+ + Malonyl-[acyl-carrier protein] → 12-methyl-3-oxo-tridecanoyl-ACP + acyl carrier protein + CO2 | cytosol | - | 405566.17.peg.2070 and 405566.17.peg.2066 | -
3OAR12M13: 12-methyl-3-oxo-tridecanoyl-ACPNADP+ oxidoreductase | 12-methyl-3-oxo-tridecanoyl-ACP + H+ + NADPH ⇌ 12-methyl-3-hydroxy-tridecanoyl-ACP + NADP+ | cytosol | - | 405566.17.peg.753 or 405566.17.peg.2067 | -
3HAD12M13: 12-methyl-3-hydroxy-tridecanoyl-ACP hydro-lyase | 12-methyl-3-hydroxy-tridecanoyl-ACP → 12-methyl-trans-tridec-2-enoyl-ACP + H2O | cytosol | - | 405566.17.peg.2072 or 405566.17.peg.2064 | -
EAR12M13x: 12-methyl-trans-tridec-2-enoyl-ACPNAD+ oxidoreductase (A-specific) | 12-methyl-trans-tridec-2-enoyl-ACP + H+ + NADH → 12-methyl-tridecanoyl-ACP + NAD+ | cytosol | - | 405566.17.peg.2060 | -
3OAS12M13: 12-methyl-tridecanoyl-ACPmalonyl-[acyl-carrier-protein] C-acyltransferase (decarboxylating) | 12-methyl-tridecanoyl-ACP + H+ + Malonyl-[acyl-carrier protein] → 14-methyl-3-oxo-pentadecanoyl-ACP + acyl carrier protein + CO2 | cytosol | - | 405566.17.peg.2070 and 405566.17.peg.2066 | -
3OAR14M15: 14-methyl-3-oxo-pentadecanoyl-ACPNADP+ oxidoreductase | 14-methyl-3-oxo-pentadecanoyl-ACP + H+ + NADPH ⇌ 14-methyl-3-hydroxy-pentadecanoyl-ACP + NADP+ | cytosol | - | 405566.17.peg.753 or 405566.17.peg.2067 | -
3HAD14M15: 14-methyl-3-hydroxy-pentadecanoyl-ACP hydro-lyase | 14-methyl-3-hydroxy-pentadecanoyl-ACP → 14-methyl-trans-pentadec-2-enoyl-ACP + H2O | cytosol | - | 405566.17.peg.2072 or 405566.17.peg.2064 | -
EAR14M15x: 14-methyl-trans-pentadec-2-enoyl-ACPNAD+ oxidoreductase (A-specific) | 14-methyl-trans-pentadec-2-enoyl-ACP + H+ + NADH → 14-methyl-pentadecanoyl-ACP + NAD+ | cytosol | - | 405566.17.peg.2060 | -
AACPS7: acyl-[acyl-carrier-protein] synthetase  (n-C12:0) | acyl carrier protein + ATP + laurate → AMP + Dodecanoyl-ACP (n-C12:0ACP) + Diphosphate | cytosol | 6.2.1. | - | -
3OAS140: 3-oxoacyl-[acyl-carrier-protein] synthase (n-C14:0) | Dodecanoyl-ACP (n-C12:0ACP) + H+ + Malonyl-[acyl-carrier protein] → 3-Oxotetradecanoyl-[acyl-carrier protein] + acyl carrier protein + CO2 | cytosol | 2.3.1.86 | 405566.17.peg.2070 and 405566.17.peg.2066 | -
3OAR140: 3-oxoacyl-[acyl-carrier-protein] reductase (n-C14:0) | 3-Oxotetradecanoyl-[acyl-carrier protein] + H+ + NADPH ⇌ (R)-3-Hydroxytetradecanoyl-[acyl-carrier protein] + NADP+ | cytosol | 1.1.1.100, 2.3.1.-, 2.3.1.85 | 405566.17.peg.753 or 405566.17.peg.2067 | -
3HAD140: 3-hydroxyacyl-[acyl-carrier-protein] dehydratase (n-C14:0) | (R)-3-Hydroxytetradecanoyl-[acyl-carrier protein] → H2O + trans-Tetradec-2-enoyl-[acyl-carrier protein] | cytosol | 2.3.1.-, 2.3.1.85, 2.3.1.86 | 405566.17.peg.2072 or 405566.17.peg.2064 | -
EAR140x: enoyl-[acyl-carrier-protein] reductase (NADH) (n-C14:0) | H+ + NADH + trans-Tetradec-2-enoyl-[acyl-carrier protein] → Myristoyl-ACP (n-C14:0ACP) + NAD+ | cytosol | 2.3.1.- | 405566.17.peg.2060 | -
3OAS160: 3-oxoacyl-[acyl-carrier-protein] synthase (n-C16:0) | H+ + Malonyl-[acyl-carrier protein] + Myristoyl-ACP (n-C14:0ACP) → 3-Oxohexadecanoyl-[acyl-carrier protein] + acyl carrier protein + CO2 | cytosol | 2.3.1.86 | 405566.17.peg.2070 and 405566.17.peg.2066 | -
3OAR160: 3-oxoacyl-[acyl-carrier-protein] reductase (n-C16:0) | 3-Oxohexadecanoyl-[acyl-carrier protein] + H+ + NADPH ⇌ R-3-hydroxypalmitoyl-[acyl-carrier protein] + NADP+ | cytosol | 1.1.1.100, 2.3.1.-, 2.3.1.85 | 405566.17.peg.753 or 405566.17.peg.2067 | -
3HAD160: 3-hydroxyacyl-[acyl-carrier-protein] dehydratase (n-C16:0) | R-3-hydroxypalmitoyl-[acyl-carrier protein] → H2O + trans-Hexadec-2-enoyl-[acyl-carrier protein] | cytosol | 2.3.1.-, 2.3.1.85, 2.3.1.86 | 405566.17.peg.2072 or 405566.17.peg.2064 | -
EAR160x: enoyl-[acyl-carrier-protein] reductase (NADH) (n-C16:0) | H+ + NADH + trans-Hexadec-2-enoyl-[acyl-carrier protein] → NAD+ + Palmitoyl-ACP (n-C16:0ACP) | cytosol | 1.3.1.9 | 405566.17.peg.2060 | -
3OAS180: 3-oxoacyl-[acyl-carrier-protein] synthase (n-C18:0) | H+ + Malonyl-[acyl-carrier protein] + Palmitoyl-ACP (n-C16:0ACP) → 3-Oxooctadecanoyl-[acyl-carrier protein] + acyl carrier protein + CO2 | cytosol | 2.3.1.41 | 405566.17.peg.2070 and 405566.17.peg.2066 | -
3OAR180: 3-oxoacyl-[acyl-carrier-protein] reductase (n-C18:0) | 3-Oxooctadecanoyl-[acyl-carrier protein] + H+ + NADPH ⇌ (R)-3-Hydroxyoctadecanoyl-[acyl-carrier protein] + NADP+ | cytosol | 1.1.1.100 | 405566.17.peg.753 or 405566.17.peg.2067 | -
3HAD180: 3-hydroxyacyl-[acyl-carrier-protein] dehydratase (n-C18:0) | (R)-3-Hydroxyoctadecanoyl-[acyl-carrier protein] → H2O + trans-octadec-2-enoyl-[acyl-carrier protein] | cytosol | 2.3.1.-, 4.2.1.-, 4.2.1.61 | 405566.17.peg.2072 or 405566.17.peg.2064 | -
EAR180x: enoyl-[acyl-carrier-protein] reductase (NADH) (n-C18:0) | H+ + NADH + trans-octadec-2-enoyl-[acyl-carrier protein] → NAD+ + Octadecanoyl-ACP (n-C18:0ACP) | cytosol | 1.3.1.9 | 405566.17.peg.2060 | -
KAS_HP: 3-hydroxy-palmetoyl-ACP synthesis | 2 H+ + Malonyl-[acyl-carrier protein] + Myristoyl-ACP (n-C14:0ACP) + NADPH → R-3-hydroxypalmitoyl-[acyl-carrier protein] + acyl carrier protein + CO2 + NADP+ | cytosol | - | - | -
3OAS3M4: 3-methylbutanoyl-ACPmalonyl-[acyl-carrier-protein] C-acyltransferase (decarboxylating) | 3-methylbutanoyl-ACP,isovaleryl-ACP + H+ + Malonyl-[acyl-carrier protein] → 5-methyl-3-oxo-hexanoyl-ACP + acyl carrier protein + CO2 | cytosol | - | 405566.17.peg.2070 and 405566.17.peg.2066 | -
3OAR5M6: 5-methyl-3-oxo-hexanoyl-ACPNADP+ oxidoreductase | 5-methyl-3-oxo-hexanoyl-ACP + H+ + NADPH ⇌ 5-methyl-3-hydroxy-hexanoyl-ACP + NADP+ | cytosol | - | 405566.17.peg.753 or 405566.17.peg.2067 | -
3HAD5M6: 5-methyl-3-hydroxy-hexanoyl-ACP hydro-lyase | 5-methyl-3-hydroxy-hexanoyl-ACP → 5-methyl-trans-hex-2-enoyl-ACP + H2O | cytosol | - | 405566.17.peg.2072 or 405566.17.peg.2064 | -
EAR5M6x: 5-methyl-trans-hex-2-enoyl-ACPNAD+ oxidoreductase (A-specific) | 5-methyl-trans-hex-2-enoyl-ACP + H+ + NADH → 5-methyl-hexanoyl-ACP + NAD+ | cytosol | - | 405566.17.peg.2060 | -
3OAS5M6: 5-methyl-hexanoyl-ACPmalonyl-[acyl-carrier-protein] C-acyltransferase (decarboxylating) | 5-methyl-hexanoyl-ACP + H+ + Malonyl-[acyl-carrier protein] → 7-methyl-3-oxo-octanoyl-ACP + acyl carrier protein + CO2 | cytosol | - | 405566.17.peg.2070 and 405566.17.peg.2066 | -
3OAR7M8: 7-methyl-3-oxo-octanoyl-ACPNADP+ oxidoreductase | 7-methyl-3-oxo-octanoyl-ACP + H+ + NADPH ⇌ 7-methyl-3-hydroxy-octanoyl-ACP + NADP+ | cytosol | - | 405566.17.peg.753 or 405566.17.peg.2067 | -
3HAD7M8: 7-methyl-3-hydroxy-octanoyl-ACP hydro-lyase | 7-methyl-3-hydroxy-octanoyl-ACP → 7-methyl-trans-oct-2-enoyl-ACP + H2O | cytosol | - | 405566.17.peg.2072 or 405566.17.peg.2064 | -
EAR7M8x: 7-methyl-trans-oct-2-enoyl-ACPNAD+ oxidoreductase (A-specific) | 7-methyl-trans-oct-2-enoyl-ACP + H+ + NADH → 7-methyl-octanoyl-ACP + NAD+ | cytosol | - | 405566.17.peg.2060 | -
3OAS7M8: 7-methyl-octanoyl-ACPmalonyl-[acyl-carrier-protein] C-acyltransferase (decarboxylating) | 7-methyl-octanoyl-ACP + H+ + Malonyl-[acyl-carrier protein] → 9-methyl-3-oxo-decanoyl-ACP + acyl carrier protein + CO2 | cytosol | - | 405566.17.peg.2070 and 405566.17.peg.2066 | -
3OAR9M10: 9-methyl-3-oxo-decanoyl-ACPNADP+ oxidoreductase | 9-methyl-3-oxo-decanoyl-ACP + H+ + NADPH ⇌ 9-methyl-3-hydroxy-decanoyl-ACP + NADP+ | cytosol | - | 405566.17.peg.753 or 405566.17.peg.2067 | -
3HAD9M10: 9-methyl-3-hydroxy-decanoyl-ACP hydro-lyase | 9-methyl-3-hydroxy-decanoyl-ACP → 9-methyl-trans-dec-2-enoyl-ACP + H2O | cytosol | - | 405566.17.peg.2072 or 405566.17.peg.2064 | -
EAR9M10x: 9-methyl-trans-dec-2-enoyl-ACPNAD+ oxidoreductase (A-specific) | 9-methyl-trans-dec-2-enoyl-ACP + H+ + NADH → 9-methyl-decanoyl-ACP + NAD+ | cytosol | - | 405566.17.peg.2060 | -
3OAS9M10: 9-methyl-decanoyl-ACPmalonyl-[acyl-carrier-protein] C-acyltransferase (decarboxylating) | 9-methyl-decanoyl-ACP + H+ + Malonyl-[acyl-carrier protein] → 11-methyl-3-oxo-dodecanoyl-ACP + acyl carrier protein + CO2 | cytosol | - | 405566.17.peg.2070 and 405566.17.peg.2066 | -
3OAR11M12: 11-methyl-3-oxo-dodecanoyl-ACPNADP+ oxidoreductase | 11-methyl-3-oxo-dodecanoyl-ACP + H+ + NADPH ⇌ 11-methyl-3-hydroxy-dodecanoyl-ACP + NADP+ | cytosol | - | 405566.17.peg.753 or 405566.17.peg.2067 | -
3HAD11M12: 11-methyl-3-hydroxy-dodecanoyl-ACP hydro-lyase | 11-methyl-3-hydroxy-dodecanoyl-ACP → 11-methyl-trans-dodec-2-enoyl-ACP + H2O | cytosol | - | 405566.17.peg.2072 or 405566.17.peg.2064 | -
EAR11M12x: 11-methyl-trans-dodec-2-enoyl-ACPNAD+ oxidoreductase (A-specific) | 11-methyl-trans-dodec-2-enoyl-ACP + H+ + NADH → 11-methyl-dodecanoyl-ACP + NAD+ | cytosol | - | 405566.17.peg.2060 | -
3OAS11M12: 11-methyl-dodecanoyl-ACPmalonyl-[acyl-carrier-protein] C-acyltransferase (decarboxylating) | 11-methyl-dodecanoyl-ACP + H+ + Malonyl-[acyl-carrier protein] → 13-methyl-3-oxo-tetra-decanoyl-ACP + acyl carrier protein + CO2 | cytosol | - | 405566.17.peg.2070 and 405566.17.peg.2066 | -
3OAR13M14: 13-methyl-3-oxo-tetra-decanoyl-ACPNADP+ oxidoreductase | 13-methyl-3-oxo-tetra-decanoyl-ACP + H+ + NADPH ⇌ 13-methyl-3-hydroxy-tetra-decanoyl-ACP + NADP+ | cytosol | - | 405566.17.peg.753 or 405566.17.peg.2067 | -
3HAD13M14: 13-methyl-3-hydroxy-tetra-decanoyl-ACP hydro-lyase | 13-methyl-3-hydroxy-tetra-decanoyl-ACP → 13-methyl-trans-tetra-dec-2-enoyl-ACP + H2O | cytosol | - | 405566.17.peg.2072 or 405566.17.peg.2064 | -
EAR13M14x: 13-methyl-trans-tetra-dec-2-enoyl-ACPNAD+ oxidoreductase (A-specific) | 13-methyl-trans-tetra-dec-2-enoyl-ACP + H+ + NADH → 13-methyl-tetra-decanoyl-ACP + NAD+ | cytosol | - | 405566.17.peg.2060 | -
3OAS13M14: 13-methyl-tetra-decanoyl-ACPmalonyl-[acyl-carrier-protein] C-acyltransferase (decarboxylating) | 13-methyl-tetra-decanoyl-ACP + H+ + Malonyl-[acyl-carrier protein] → 15-methyl-3-oxo-hexa-decanoyl-ACP + acyl carrier protein + CO2 | cytosol | - | 405566.17.peg.2070 and 405566.17.peg.2066 | -
3OAR15M16: 15-methyl-3-oxo-hexa-decanoyl-ACPNADP+ oxidoreductase | 15-methyl-3-oxo-hexa-decanoyl-ACP + H+ + NADPH ⇌ 15-methyl-3-hydroxy-hexa-decanoyl-ACP + NADP+ | cytosol | - | 405566.17.peg.753 or 405566.17.peg.2067 | -
3HAD15M16: 15-methyl-3-hydroxy-hexa-decanoyl-ACP hydro-lyase | 15-methyl-3-hydroxy-hexa-decanoyl-ACP → 15-methyl-trans-hexa-dec-2-enoyl-ACP + H2O | cytosol | - | 405566.17.peg.2072 or 405566.17.peg.2064 | -
EAR15M16x: 15-methyl-trans-hexa-dec-2-enoyl-ACPNAD+ oxidoreductase (A-specific) | 15-methyl-trans-hexa-dec-2-enoyl-ACP + H+ + NADH → 15-methyl-hexa-decanoyl-ACP + NAD+ | cytosol | - | 405566.17.peg.2060 | -
3OAS4M3O6: 4-methyl-3-oxo-hexanoyl-ACPmalonyl-[acyl-carrier-protein] C-acyltransferase (decarboxylating) | 2-methylbutanoyl-ACP,2-methylbutyryl-ACP + H+ + Malonyl-[acyl-carrier protein] → 4-methyl-3-oxo-hexanoyl-ACP + acyl carrier protein + CO2 | cytosol | - | 405566.17.peg.2070 and 405566.17.peg.2066 | -
3OAR4M6: 4-methyl-3-oxo-hexanoyl-ACPNADP+ oxidoreductase | 4-methyl-3-oxo-hexanoyl-ACP + H+ + NADPH ⇌ 4-methyl-3-hydroxy-hexanoyl-ACP + NADP+ | cytosol | - | 405566.17.peg.753 or 405566.17.peg.2067 | -
3HAD4M6: 4-methyl-3-hydroxy-hexanoyl-ACP hydro-lyase | 4-methyl-3-hydroxy-hexanoyl-ACP → 4-methyl-trans-hex-2-enoyl-ACP + H2O | cytosol | - | 405566.17.peg.2072 or 405566.17.peg.2064 | -
EAR4M6x: 4-methyl-trans-hex-2-enoyl-ACPNAD+ oxidoreductase (A-specific) | 4-methyl-trans-hex-2-enoyl-ACP + H+ + NADH → 4-methyl-hexanoyl-ACP + NAD+ | cytosol | - | 405566.17.peg.2060 | -
3OAS4M6: 4-methyl-hexanoyl-ACPmalonyl-[acyl-carrier-protein] C-acyltransferase (decarboxylating) | 4-methyl-hexanoyl-ACP + H+ + Malonyl-[acyl-carrier protein] → 6-methyl-3-oxo-octanoyl-ACP + acyl carrier protein + CO2 | cytosol | - | 405566.17.peg.2070 and 405566.17.peg.2066 | -
3OAR6M8: 6-methyl-3-oxo-octanoyl-ACPNADP+ oxidoreductase | 6-methyl-3-oxo-octanoyl-ACP + H+ + NADPH ⇌ 6-methyl-3-hydroxy-octanoyl-ACP + NADP+ | cytosol | - | 405566.17.peg.753 or 405566.17.peg.2067 | -
3HAD6M8: 6-methyl-3-hydroxy-octanoyl-ACP hydro-lyase | 6-methyl-3-hydroxy-octanoyl-ACP → 6-methyl-trans-oct-2-enoyl-ACP + H2O | cytosol | - | 405566.17.peg.2072 or 405566.17.peg.2064 | -
EAR6M8x: 6-methyl-trans-oct-2-enoyl-ACPNAD+ oxidoreductase (A-specific) | 6-methyl-trans-oct-2-enoyl-ACP + H+ + NADH → 6-methyl-octanoyl-ACP + NAD+ | cytosol | - | 405566.17.peg.2060 | -
3OAS6M8: 6-methyl-octanoyl-ACPmalonyl-[acyl-carrier-protein] C-acyltransferase (decarboxylating) | 6-methyl-octanoyl-ACP + H+ + Malonyl-[acyl-carrier protein] → 8-methyl-3-oxo-decanoyl-ACP + acyl carrier protein + CO2 | cytosol | - | 405566.17.peg.2070 and 405566.17.peg.2066 | -
3OAR8M10: 8-methyl-3-oxo-decanoyl-ACPNADP+ oxidoreductase | 8-methyl-3-oxo-decanoyl-ACP + H+ + NADPH ⇌ 8-methyl-3-hydroxy-decanoyl-ACP + NADP+ | cytosol | - | 405566.17.peg.753 or 405566.17.peg.2067 | -
3HAD8M10: 8-methyl-3-hydroxy-decanoyl-ACP hydro-lyase | 8-methyl-3-hydroxy-decanoyl-ACP → 8-methyl-trans-dec-2-enoyl-ACP + H2O | cytosol | - | 405566.17.peg.2072 or 405566.17.peg.2064 | -
EAR8M10x: 8-methyl-trans-dec-2-enoyl-ACPNAD+ oxidoreductase (A-specific) | 8-methyl-trans-dec-2-enoyl-ACP + H+ + NADH → 8-methyl-decanoyl-ACP + NAD+ | cytosol | - | 405566.17.peg.2060 | -
3OAS8M10: 8-methyl-decanoyl-ACPmalonyl-[acyl-carrier-protein] C-acyltransferase (decarboxylating) | 8-methyl-decanoyl-ACP + H+ + Malonyl-[acyl-carrier protein] → 10-methyl-3-oxo-dodecanoyl-ACP + acyl carrier protein + CO2 | cytosol | - | 405566.17.peg.2070 and 405566.17.peg.2066 | -
3OAR10M12: 10-methyl-3-oxo-dodecanoyl-ACPNADP+ oxidoreductase | 10-methyl-3-oxo-dodecanoyl-ACP + H+ + NADPH ⇌ 10-methyl-3-hydroxy-dodecanoyl-ACP + NADP+ | cytosol | - | 405566.17.peg.753 or 405566.17.peg.2067 | -
3HAD10M12: 10-methyl-3-hydroxy-dodecanoyl-ACP hydro-lyase | 10-methyl-3-hydroxy-dodecanoyl-ACP → 10-methyl-trans-dodec-2-enoyl-ACP + H2O | cytosol | - | 405566.17.peg.2072 or 405566.17.peg.2064 | -
EAR10M12x: 10-methyl-trans-dodec-2-enoyl-ACPNAD+ oxidoreductase (A-specific) | 10-methyl-trans-dodec-2-enoyl-ACP + H+ + NADH → 10-methyl-dodecanoyl-ACP + NAD+ | cytosol | - | 405566.17.peg.2060 | -
3OAS10M12: 10-methyl-dodecanoyl-ACPmalonyl-[acyl-carrier-protein] C-acyltransferase (decarboxylating) | 10-methyl-dodecanoyl-ACP + H+ + Malonyl-[acyl-carrier protein] → 12-methyl-3-oxo-tetra-decanoyl-ACP + acyl carrier protein + CO2 | cytosol | - | 405566.17.peg.2070 and 405566.17.peg.2066 | -
3OAR12M14: 12-methyl-3-oxo-tetra-decanoyl-ACPNADP+ oxidoreductase | 12-methyl-3-oxo-tetra-decanoyl-ACP + H+ + NADPH ⇌ 12-methyl-3-hydroxy-tetra-decanoyl-ACP + NADP+ | cytosol | - | 405566.17.peg.753 or 405566.17.peg.2067 | -
3HAD12M14: 12-methyl-3-hydroxy-tetra-decanoyl-ACP hydro-lyase | 12-methyl-3-hydroxy-tetra-decanoyl-ACP → 12-methyl-trans-tetra-dec-2-enoyl-ACP + H2O | cytosol | - | 405566.17.peg.2072 or 405566.17.peg.2064 | -
EAR12M14x: 12-methyl-trans-tetra-dec-2-enoyl-ACPNAD+ oxidoreductase (A-specific) | 12-methyl-trans-tetra-dec-2-enoyl-ACP + H+ + NADH → 12-methyl-tetra-decanoyl-ACP + NAD+ | cytosol | - | 405566.17.peg.2060 | -
3OAS12M14: 12-methyl-tetra-decanoyl-ACPmalonyl-[acyl-carrier-protein] C-acyltransferase (decarboxylating) | 12-methyl-tetra-decanoyl-ACP + H+ + Malonyl-[acyl-carrier protein] → 14-methyl-3-oxo-hexa-decanoyl-ACP + acyl carrier protein + CO2 | cytosol | - | 405566.17.peg.2070 and 405566.17.peg.2066 | -
3OAR14M16: 14-methyl-3-oxo-hexa-decanoyl-ACPNADP+ oxidoreductase | 14-methyl-3-oxo-hexa-decanoyl-ACP + H+ + NADPH ⇌ 14-methyl-3-hydroxy-hexa-decanoyl-ACP + NADP+ | cytosol | - | 405566.17.peg.753 or 405566.17.peg.2067 | -
3HAD14M16: 14-methyl-3-hydroxy-hexa-decanoyl-ACP hydro-lyase | 14-methyl-3-hydroxy-hexa-decanoyl-ACP → 14-methyl-trans-hexa-dec-2-enoyl-ACP + H2O | cytosol | - | 405566.17.peg.2072 or 405566.17.peg.2064 | -
EAR14M16x: 14-methyl-trans-hexa-dec-2-enoyl-ACPNAD+ oxidoreductase (A-specific) | 14-methyl-trans-hexa-dec-2-enoyl-ACP + H+ + NADH → 14-methyl-hexa-decanoyl-ACP + NAD+ | cytosol | - | 405566.17.peg.2060 | -
KAS14: beta-ketoacyl-ACP synthase | Acetyl-ACP + H+ + Malonyl-[acyl-carrier protein] → acyl carrier protein + Acetoacetyl-ACP + CO2 | cytosol | 2.3.1.-, 2.3.1.179, 2.3.1.180 | 405566.17.peg.2070 and 405566.17.peg.2066 | -
3OAR40: 3-oxoacyl-[acyl-carrier-protein] reductase (n-C4:0) | Acetoacetyl-ACP + H+ + NADPH ⇌ (3R)-3-Hydroxyacyl-[acyl-carrier protein] + NADP+ | cytosol | 1.1.1.100 | 405566.17.peg.753 or 405566.17.peg.2067 | -
3HAD40: 3-hydroxyacyl-[acyl-carrier-protein] dehydratase (n-C4:0) | (3R)-3-Hydroxyacyl-[acyl-carrier protein] → But-2-enoyl-[acyl-carrier protein] + H2O | cytosol | 4.2.1.58 | 405566.17.peg.2072 or 405566.17.peg.2064 | -
EAR40x: enoyl-[acyl-carrier-protein] reductase (NADH) (n-C4:0) | But-2-enoyl-[acyl-carrier protein] + H+ + NADH → Butyryl-ACP (n-C4:0ACP) + NAD+ | cytosol | 2.3.1.- | 405566.17.peg.2060 | -
3OAS60: 3-oxoacyl-[acyl-carrier-protein] synthase (n-C6:0) | Butyryl-ACP (n-C4:0ACP) + H+ + Malonyl-[acyl-carrier protein] → 3-Oxohexanoyl-[acyl-carrier protein] + acyl carrier protein + CO2 | cytosol | 2.3.1.86 | 405566.17.peg.2070 and 405566.17.peg.2066 | -
3OAR60: 3-oxoacyl-[acyl-carrier-protein] reductase (n-C6:0) | 3-Oxohexanoyl-[acyl-carrier protein] + H+ + NADPH ⇌ (R)-3-Hydroxyhexanoyl-[acyl-carrier protein] + NADP+ | cytosol | 1.1.1.100, 2.3.1.-, 2.3.1.85 | 405566.17.peg.753 or 405566.17.peg.2067 | -
3HAD60: 3-hydroxyacyl-[acyl-carrier-protein] dehydratase (n-C6:0) | (R)-3-Hydroxyhexanoyl-[acyl-carrier protein] → H2O + trans-Hex-2-enoyl-[acyl-carrier protein] | cytosol | 2.3.1.-, 2.3.1.85, 2.3.1.86 | 405566.17.peg.2072 or 405566.17.peg.2064 | -
EAR60x: enoyl-[acyl-carrier-protein] reductase (NADH) (n-C6:0) | H+ + NADH + trans-Hex-2-enoyl-[acyl-carrier protein] → Hexanoyl-ACP (n-C6:0ACP) + NAD+ | cytosol | 2.3.1.- | 405566.17.peg.2060 | -
3OAS80: 3-oxoacyl-[acyl-carrier-protein] synthase (n-C8:0) | H+ + Hexanoyl-ACP (n-C6:0ACP) + Malonyl-[acyl-carrier protein] → 3-Oxooctanoyl-[acyl-carrier protein] + acyl carrier protein + CO2 | cytosol | 2.3.1.86 | 405566.17.peg.2070 and 405566.17.peg.2066 | -
3OAR80: 3-oxoacyl-[acyl-carrier-protein] reductase (n-C8:0) | 3-Oxooctanoyl-[acyl-carrier protein] + H+ + NADPH ⇌ (R)-3-Hydroxyoctanoyl-[acyl-carrier protein] + NADP+ | cytosol | 1.1.1.100, 2.3.1.-, 2.3.1.85 | 405566.17.peg.753 or 405566.17.peg.2067 | -
3HAD80: 3-hydroxyacyl-[acyl-carrier-protein] dehydratase (n-C8:0) | (R)-3-Hydroxyoctanoyl-[acyl-carrier protein] → H2O + trans-Oct-2-enoyl-[acyl-carrier protein] | cytosol | 2.3.1.-, 2.3.1.85, 2.3.1.86 | 405566.17.peg.2072 or 405566.17.peg.2064 | -
EAR80x: enoyl-[acyl-carrier-protein] reductase (NADH) (n-C8:0) | H+ + NADH + trans-Oct-2-enoyl-[acyl-carrier protein] → NAD+ + Octanoyl-ACP (n-C8:0ACP) | cytosol | 2.3.1.- | 405566.17.peg.2060 | -
3OAS100: 3-oxoacyl-[acyl-carrier-protein] synthase (n-C10:0) | H+ + Malonyl-[acyl-carrier protein] + Octanoyl-ACP (n-C8:0ACP) → 3-Oxodecanoyl-[acyl-carrier protein] + acyl carrier protein + CO2 | cytosol | 2.3.1.86 | 405566.17.peg.2070 and 405566.17.peg.2066 | -
3OAR100: 3-oxoacyl-[acyl-carrier-protein] reductase (n-C10:0) | 3-Oxodecanoyl-[acyl-carrier protein] + H+ + NADPH ⇌ (R)-3-Hydroxydecanoyl-[acyl-carrier protein] + NADP+ | cytosol | 1.1.1.100, 2.3.1.-, 2.3.1.85 | 405566.17.peg.753 or 405566.17.peg.2067 | -
3HAD100: 3-hydroxyacyl-[acyl-carrier-protein] dehydratase (n-C10:0) | (R)-3-Hydroxydecanoyl-[acyl-carrier protein] → H2O + trans-Dec-2-enoyl-[acyl-carrier protein] | cytosol | 2.3.1.-, 2.3.1.85, 2.3.1.86 | 405566.17.peg.2072 or 405566.17.peg.2064 | -
EAR100x: enoyl-[acyl-carrier-protein] reductase (NADH) (n-C10:0) | H+ + NADH + trans-Dec-2-enoyl-[acyl-carrier protein] → Decanoyl-ACP (n-C10:0ACP) + NAD+ | cytosol | 2.3.1.- | 405566.17.peg.2060 | -
3OAS120: 3-oxoacyl-[acyl-carrier-protein] synthase (n-C12:0) | Decanoyl-ACP (n-C10:0ACP) + H+ + Malonyl-[acyl-carrier protein] → 3-Oxododecanoyl-[acyl-carrier protein] + acyl carrier protein + CO2 | cytosol | 2.3.1.86 | 405566.17.peg.2070 and 405566.17.peg.2066 | -
3OAR120: 3-oxoacyl-[acyl-carrier-protein] reductase (n-C12:0) | 3-Oxododecanoyl-[acyl-carrier protein] + H+ + NADPH ⇌ (R)-3-Hydroxydodecanoyl-[acyl-carrier protein] + NADP+ | cytosol | 1.1.1.100, 2.3.1.-, 2.3.1.85 | 405566.17.peg.753 or 405566.17.peg.2067 | -
3HAD120: 3-hydroxyacyl-[acyl-carrier-protein] dehydratase (n-C12:0) | (R)-3-Hydroxydodecanoyl-[acyl-carrier protein] → H2O + trans-Dodec-2-enoyl-[acyl-carrier protein] | cytosol | 2.3.1.-, 2.3.1.85, 2.3.1.86 | 405566.17.peg.2072 or 405566.17.peg.2064 | -
EAR120x: enoyl-[acyl-carrier-protein] reductase (NADH) (n-C12:0) | H+ + NADH + trans-Dodec-2-enoyl-[acyl-carrier protein] → Dodecanoyl-ACP (n-C12:0ACP) + NAD+ | cytosol | 2.3.1.- | 405566.17.peg.2060 | -